AGORA2 Enterococcus faecalis OG1X: N-glycan degradation
Organism: Enterococcus faecalis OG1X
5 reactions and 10 genes.

1. CMP-N-acetylneuraminate:alpha-N-acetylneuraminyl-2,3-beta-D-galactoside alpha-2,8-N-acetylneuraminyltransferase (ANANBGANANT)
   CMP-N-acetyl-beta-neuraminate(2-) + alpha-N-acetylneuraminosyl-(2->3)-beta-D-galactosyl-(1->4)-beta-D-glucosylceramide(1-) ⇌ CMP + GD3 + proton  (cytosol)
   Genes: OG1X_RS08415

2. CMP-N-acetylneuraminate:alpha-N-acetylneuraminyl-2,3-beta-D-galactoside alpha-2,8-N-acetylneuraminyltransferase (ANANGAANT)
   alpha-N-Acetylneuraminyl-2,3-beta-D-galactosyl-R + CMP-N-acetyl-beta-neuraminate(2-) ⇌ alpha-N-Acetylneuraminyl-2,8-alpha-N-acetylneuraminyl-2,3-beta-D- galactosyl-R + CMP + proton  (cytosol)
   Genes: OG1X_RS08415

3. Acylneuraminyl hydrolase (ANH)
   N-acetylneuraminate + GT1b ⇌ GQ1 + Water  (cytosol)
   Genes: WP_002413406.1 or OG1X_RS13640 or OG1X_RS13400 or OG1X_RS05620 or OG1X_RS05595

4. Acylneuraminyl hydrolase (ANMNLH)
   N-acetylneuraminate + D-galactosyl-N-acylsphingosine + proton ⇌ N-Acetylneuraminyl-Galactosylceramide + Water  (cytosol)
   Genes: OG1X_RS05620 or OG1X_RS05595 or OG1X_RS13640 or WP_002413406.1 or OG1X_RS13400

5. D-Galactosyl-N-acetyl-D-galactosaminyl-(N-acetylneuraminyl)-D- galactosyl-D-glucosylceramide galactohydrolase (GAGDGGCGH)
   ganglioside GM1 + Water ⇌ N-Acetyl-D-galactosaminyl-1,4-beta-N-acetylneuraminyl-2,3-alpha-D- galactosyl-1,4-beta-D-glucosylceramide + D-Galactose  (cytosol)
   Genes: OG1X_RS0103310 or WP_002413600.1 or OG1X_RS14375 or WP_002414294.1

Genes: OG1X_RS08415, WP_002413406.1, OG1X_RS13640, OG1X_RS13400, OG1X_RS05620, OG1X_RS05595, OG1X_RS0103310, WP_002413600.1, OG1X_RS14375, WP_002414294.1